One subsystem of AGORA2 Escherichia coli str clone D i2, a genome-scale metabolic model of Escherichia coli str clone D i2, version 2.01: 6 reactions and 10 genes.

reaction | equation | compartment | EC | gene rule | PMID
Arogenate dehydrogenase (NAD+) | L-Arogenate + NAD+ ⇌ CO2 + NADH + L-tyrosine | cytosol | 1.3.1.43 | 885276.3.2794_10_23.peg | -
2-iminoacetate synthase | S-Adenosyl-L-methionine + NADPH + L-tyrosine ⇌ 5-Deoxyadenosine + H+ + Iminoglycine + L-methionine + NADP+ + p-Cresol | cytosol | - | 885276.3.4343.peg | -
Tyrosine Transaminase | 2-Oxoglutarate + L-tyrosine ⇌ 3-(4-hydroxyphenyl)pyruvate + L-glutamate | cytosol | 2.6.1.1, 2.6.1.5, 2.6.1.57, 2.6.1.9 | 885276.3.1042_21.peg or 885276.3.1620_21.peg or 885276.3.2253_20.peg or 885276.3.2830_21.peg or 885276.3.4421_16.peg or 885276.3.949_16_21.peg or 885276.3.949_16_21.peg | -
4-Hydroxyphenylpyruvate:Oxygen Oxidoreductase | 3-(4-hydroxyphenyl)pyruvate + O2 → CO2 + homogentisate | cytosol | 1.13.11.27 | I02_RS23665 | -
prephenate dehydrogenase | NAD+ + Prephenate → 3-(4-hydroxyphenyl)pyruvate + CO2 + NADH | cytosol | 1.3.1.12 | 885276.3.2794_10_23.peg | -
PrephenateNADP+ oxidoreductase(decarboxylating) | NADP+ + Prephenate → 3-(4-hydroxyphenyl)pyruvate + CO2 + NADPH | cytosol | 1.3.1.13 | I02_RS14445 | -

Subsystem: Tyrosine metabolism